Methionine and cysteine metabolism in Pseudomonas aeruginosa PAO1
Subsystem of Model Exported from COBRA Toolbox (medeirosfilho1/Integration-paeruginosa), a genome-scale metabolic model of Pseudomonas aeruginosa PAO1. It holds 3 reactions and 2 genes.
The model file names no subsystems; reactions are grouped by the subsystem or pathway that their identifiers have in BiGG, VMH, KEGG or MetaCyc, so a group may be only a fragment of its pathway.

- S-Adenosyl-L-homocysteine + H2O → Adenosine + L-Homocysteine in the cytoplasm. AHC_f, encoded by sahH.
- Adenosine + L-Homocysteine → S-Adenosyl-L-homocysteine + H2O in the cytoplasm. AHC_b, encoded by sahH.
- 5mthglu + L-Homocysteine → L-Methionine + thglu in the cytoplasm. MTHPTGHM, encoded by metE.

Genes: sahH, metE